Tryptophan metabolism in Homo sapiens
Subsystem of blankName (saracardoso/Metabolic_Models), a genome-scale metabolic model of Homo sapiens. It holds 14 reactions and 19 genes.

1. MAR03164, EC 4.2.1.17
   crotonyl-CoA + H2O -> (S)-3-hydroxybutyryl-CoA  (mitochondria)
   Genes: HADHA and EHHADH and ECHS1
   Evidence: PMID 1735445, 8012501, 8188243, 13295248

2. MAR03166, EC 1.1.1.35, 1.1.1.211
   (S)-3-hydroxybutyryl-CoA + NAD+ -> acetoacetyl-CoA + H+ + NADH  (mitochondria)
   Genes: HSD17B10 and HADHA and HADH
   Evidence: PMID 10231530, 10329704, 1651711, 1735445, 6773478, 7150615, 8188243, 8687463, 9553139, 8687463, 10231530

3. MAR03885, EC 2.3.1.9
   acetoacetyl-CoA + CoA <-> 2 acetyl-CoA  (mitochondria)
   Genes: ACAT1
   Evidence: PMID 10064897, 10806397, 1121274, 11330060, 15733928, 1679347, 16927236, 17236799, 1735445, 1979337, 3194209, 6131897, 6378901, 7911016, 8241273, 3709573

4. MAR04250
   2-amino-3-carboxymuconate semialdehyde -> H+ + H2O + quinolinate  (cytosol) Closed in the default model.

5. MAR08091, EC 4.1.1.28
   3-hydroxy-L-kynurenine + H+ -> 3-hydroxykynurenamine + CO2  (cytosol)
   Genes: DDC

6. MAR08092, EC 1.4.3.4
   3-hydroxykynurenamine + O2 -> 4,8-dihydroxyquinoline + H+ + H2O2 + NH3  (cytosol)
   Genes: MAOB or MAOA

7. MAR08563, EC 1.2.1.4, 1.2.1.5
   H2O + indole-3-acetaldehyde + NAD+ -> 2 H+ + indoleacetate + NADH  (mitochondria)
   Genes: ALDH2 or ALDH1B1 or ALDH7A1 Closed in the default model.

8. MAR08564, EC 2.6.1.7
   AKG + kynurenine -> 4-(2-aminophenyl)-2,4-dioxobutanoate + glutamate  (cytosol)
   Genes: AADAT or KYAT3 or KYAT1 Closed in the default model.

9. MAR08565
   4-(2-aminophenyl)-2,4-dioxobutanoate -> 4-hydroxy-2-quinolinecarboxylic acid + H2O  (cytosol) Closed in the default model.

10. MAR08566, EC 1.14.14.1
   H+ + melatonin + NADPH + O2 -> 6-hydroxymelatonin + H2O + NADP+  (cytosol)
   Genes: CYP1B1 or CYP1A1 or CYP1A2 or CYP2C19 Closed in the default model.

11. RE2426C (MAR03119), EC 3.4.21.59
   H2O + melatonin -> 6-hydroxymelatonin + 2 H+  (cytosol)
   Evidence: PMID 12044950 Closed in the default model.

12. RE2439C (MAR03120), EC 2.5.1.18
   4 H+ + 3 melatonin + 4 O2- -> 3 formyl-N-acetyl-5-methoxykynurenamine + 2 H2O  (cytosol)
   Evidence: PMID 12044950

13. RE2601C (MAR03168), EC 3.4.15.1
   H2O + melatonin -> H+ + melatonin radical  (cytosol)
   Evidence: PMID 12044950 Closed in the default model.

14. RE2746C (MAR03255)
   melatonin radical -> cyclic-3-hydroxymelatonin + H+  (cytosol)
   Evidence: PMID 12044950 Closed in the default model.